Lactobacillus plantarum strain FlyG3.1.8 (Tjmoutinho/Lactobacillus): Sphingolipid metabolism
Organism: Lactiplantibacillus plantarum
5 reactions and 4 genes.
The model file names no subsystems; reactions are grouped by the subsystem or pathway that their identifiers have in BiGG, VMH, KEGG or MetaCyc, so a group may be only a fragment of its pathway.

reaction | equation | compartment | EC | gene rule | PMID
beta-D-Galactosyl-1,4-beta-D-glucosylceramide galactohydrolase | H2O + LacCer ⇌ Galactose + Glucocerebroside | cytosol | 3.2.1.23 | 1590_._617_._peg_._3092 | -
beta-D-Galactosyl-1,4-beta-D-glucosylceramide galactohydrolase | H2O + LacCer ⇌ beta D-Galactose + Glucocerebroside | cytosol | 3.2.1.23 | 1590_._617_._peg_._3092 | -
Sphingomyelin cholinephosphohydrolase | H2O + Sphingomyelin ⇌ H+ + Ceramide + Phosphocholine | cytosol | 3.1.4.12 | 1590_._617_._peg_._893 | -
Acylneuraminyl hydrolase | Neu5Ac + Cerebroside ⇌ H2O + GM4 | cytosol | 3.2.1.18 | 1590_._617_._peg_._1667 | -
CDPcholine:sphingosine cholinephosphotransferase | CDPcholine + Sphingoid ⇌ CMP + H+ + Sphingosyl-phosphocholine | cytosol | 2.7.8.10 | 1590_._617_._peg_._227 | -